One subsystem of AGORA2 Acinetobacter baumannii NIPH 410, a genome-scale metabolic model of Acinetobacter baumannii NIPH 410, version 2.01: 7 reactions and 11 genes.

1. (5-Glutamyl)-peptide:amino-acid 5-glutamyltransferase, EC 2.3.2.2
   L-3-Cyanoalanine + L-glutamate + proton <=> gamma-Glutamyl-beta-cyanoalanine + Water  (cytosol)
   Genes: F910_RS19820

2. (5-Glutamyl)-peptide:amino-acid 5-glutamyltransferase, EC 2.3.2.2
   L-3-Cyanoalanine + L-glutamate + 2 proton => gamma-Glutamyl-3-aminopropiononitrile + Carbon dioxide + Water  (cytosol)
   Genes: F910_RS19820

3. Alanyl Aminopeptidase (Cys-Gly), EC 3.4.11.1, 3.4.11.2, 3.4.11.23, 3.4.13.-, 3.4.13.18
   L-cysteinylglycine + Water => L-cysteine + Glycine  (cytosol)
   Genes: (F910_RS14110 or F910_RS11805) or F910_RS22990 or (F910_RS11340 or F910_RS13410) or F910_RS12395

4. Gamma-Glutamylcysteine Synthetase, EC 6.3.2.2
   ATP + L-cysteine + L-glutamate => ADP + gamma-L-Glutamyl-L-cysteine + proton + hydrogenphosphate  (cytosol)
   Genes: F910_RS06125

5. Glutathione Synthetase, EC 6.3.2.3
   ATP + gamma-L-Glutamyl-L-cysteine + Glycine => ADP + Reduced glutathione + proton + hydrogenphosphate  (cytosol)
   Genes: F910_RS06295

6. Glutathione Peroxidase, EC 1.11.1.9
   2 Reduced glutathione + Hydrogen peroxide => Oxidized glutathione + 2 Water  (cytosol)
   Genes: F910_RS16650 or F910_RS23345

7. Gamma-glutamyltransferase, EC 2.3.2.2
   L-cysteinylglycine + L-glutamate => Reduced glutathione + Water  (cytosol)
   Genes: F910_RS19820

Genes: F910_RS19820, F910_RS14110, F910_RS11805, F910_RS22990, F910_RS11340, F910_RS13410, F910_RS12395, F910_RS06125, F910_RS16650, F910_RS23345, F910_RS06295

Subsystem: Glutathione metabolism